Cardiolipin Biosynthesis CL(i-13:0/i-18:0/i-22:0/i-13:0) (SMP0059149, PW060088)

Organism: Homo sapiens
Category: Disease

Description:
Cardiolipin (CL) is an important component of the inner mitochondrial membrane where it constitutes about 20% of the total lipid composition. It is essential for the optimal function of numerous enzymes that are involved in mitochondrial energy metabolism. (Wikipedia) Cardiolipin biosynthesis occurs mainly in the mitochondria, but there also exists an alternative synthesis route for CDP-diacylglycerol that takes place in the endoplasmic reticulum. This second route may supplement this pathway. All membrane-localized enzymes are coloured dark green in the image. First, dihydroxyacetone phosphate (or glycerone phosphate) from glycolysis is used by the cytosolic enzyme glycerol-3-phosphate dehydrogenase [NAD(+)] to synthesize sn-glycerol 3-phosphate. Second, the mitochondrial outer membrane enzyme glycerol-3-phosphate acyltransferase esterifies an acyl-group to the sn-1 position of sn-glycerol 3-phosphate to form 1-acyl-sn-glycerol 3-phosphate (lysophosphatidic acid or LPA). Third, the enzyme 1-acyl-sn-glycerol-3-phosphate acyltransferase converts LPA into phosphatidic acid (PA or 1,2-diacyl-sn-glycerol 3-phosphate) by esterifying an acyl-group to the sn-2 position of the glycerol backbone. PA is then transferred to the inner mitochondrial membrane to continue cardiolipin synthesis. Fourth, magnesium-dependent phosphatidate cytidylyltransferase catalyzes the conversion of PA into CDP-diacylglycerol. Fifth, CDP-diacylglycerol--glycerol-3-phosphate 3-phosphatidyltransferase synthesizes phosphatidylglycerophosphate (PGP). Sixth, phosphatidylglycerophosphatase and protein-tyrosine phosphatase dephosphorylates PGP to form phosphatidylglycerol (PG). Last, cardiolipin synthase catalyzes the synthesis of cardiolipin by transferring a phosphatidyl group from a second CDP-diacylglycerol to PG. It requires a divalent metal cation cofactor. Newly synthesized cardiolipins undergo remodeling, a process carried out by the enzyme tafazzin. A mutated tafazzin gene disrupts this post-synthetic remodeling and causes Barth syndrome (BTHS), an X-linked human disease (PMID: 16973164). BTHS patients seem to lack acyl specificity and consequently, many potential cardiolipin species can exist (PMID: 16226238).

Reactions:
1. NADH + Dihydroxyacetone phosphate + Hydrogen Ion => NAD + Glycerol 3-phosphate; catalyst: Glycerol-3-phosphate dehydrogenase [NAD(+)], cytoplasmic (GPD1)
2. Isotridecanoyl-CoA + Glycerol 3-phosphate => Coenzyme A + LPA(i-13:0/0:0); catalyst: Glycerol-3-phosphate acyltransferase 1, mitochondrial (GPAM)
3. LPA(i-13:0/0:0) + Isooctadecanoyl-CoA => Coenzyme A + PA(i-13:0/i-18:0); catalyst: 1-acyl-sn-glycerol-3-phosphate acyltransferase epsilon (AGPAT5)
4. Cytidine triphosphate + PA(i-13:0/i-18:0) => CDP-DG(i-13:0/i-18:0) + Pyrophosphate; catalyst: Phosphatidate cytidylyltransferase 2 (CDS2); EC 2.7.7.41
5. CDP-DG(i-13:0/i-18:0) + Glycerol 3-phosphate => Cytidine monophosphate + PGP(i-13:0/i-18:0); catalyst: CDP-diacylglycerol--glycerol-3-phosphate 3-phosphatidyltransferase, mitochondrial (PGS1); EC 2.7.8.5
6. PGP(i-13:0/i-18:0) + Water => PG(i-13:0/i-18:0) + Phosphate; catalyst: Phosphatidylglycerophosphatase and protein-tyrosine phosphatase 1 (PTPMT1)
7. CDP-DG(i-22:0/i-13:0) + PG(i-13:0/i-18:0) => Cytidine monophosphate + CL(i-13:0/i-18:0/i-22:0/i-13:0); catalyst: Cardiolipin synthase (CRLS1)

Linked pathways:
Glycolysis via Dihydroxyacetone phosphate

Proteins:
Phosphatidate cytidylyltransferase 2 (CDS2, O95674); Cardiolipin synthase (CRLS1, Q9UJA2); CDP-diacylglycerol--glycerol-3-phosphate 3-phosphatidyltransferase, mitochondrial (PGS1, Q32NB8); Glycerol-3-phosphate acyltransferase 1, mitochondrial (GPAM, Q9HCL2); Glycerol-3-phosphate dehydrogenase [NAD(+)], cytoplasmic (GPD1, P21695); Phosphatidylglycerophosphatase and protein-tyrosine phosphatase 1 (PTPMT1, Q8WUK0); 1-acyl-sn-glycerol-3-phosphate acyltransferase epsilon (AGPAT5, Q9NUQ2)

Metabolites:
CDP-DG(i-13:0/i-18:0); CDP-DG(i-22:0/i-13:0); CL(i-13:0/i-18:0/i-22:0/i-13:0); Coenzyme A; Cytidine monophosphate; Cytidine triphosphate; Dihydroxyacetone phosphate; Glycerol 3-phosphate; Hydrogen Ion; Isooctadecanoyl-CoA; Isotridecanoyl-CoA; LPA(i-13:0/0:0); NAD; NADH; PA(i-13:0/i-18:0); PG(i-13:0/i-18:0); PGP(i-13:0/i-18:0); Phosphate; Pyrophosphate; Water

References:
PMID 16678169, PMID 21173190, PMID 22409430, PMID 18238778, PMID 16460752, PMID 24549054, PMID 7772607, PMID 14702039, PMID 17974005